# Peptidoglycan biosynthesis - Mycobacterium sp. MOTT36Y
KEGG pathway mmm00550
Organism: Mycobacterium sp. MOTT36Y (Prokaryotes > Bacteria > Actinomycetota > Mycobacterium)
The steps and any description are KEGG's general ones. This genome's genes are matched to them by orthology.
Class: Metabolism > Glycan biosynthesis and metabolism

Peptidoglycan is a macromolecule made of long aminosugar strands cross-linked by short peptides. It forms the cell wall in bacteria surrounding the cytoplasmic membrane. The glycan strands are typically comprised of repeating N-acetylglucosamine (GlcNAc) and N-acetylmuramic acid (MurNAc) disaccharides. Each MurNAc is linked to a peptide of three to five amino acid residues. Disaccharide subunits are first assembled on the cytoplasmic side of the bacterial membrane on a polyisoprenoid anchor (lipid I and II). Polymerization of disaccharide subunits by transglycosylases and cross-linking of glycan strands by transpeptidases occur on the other side of the membrane. Bacterial cell wall biosynthesis inhibitors form a major class of antibiotics.

Reactions
- UDP-N-acetyl-alpha-D-glucosamine => UDP-N-acetyl-3-(1-carboxyvinyl)-D-glucosamine. Phosphoenolpyruvate + UDP-N-acetyl-alpha-D-glucosamine <=> UDP-N-acetyl-3-(1-carboxyvinyl)-D-glucosamine + Orthophosphate (R00660, EC 2.5.1.7). Catalysed by UDP-N-acetylglucosamine 1-carboxyvinyltransferase: W7S_06660.
- UDP-N-acetyl-3-(1-carboxyvinyl)-D-glucosamine => UDP-N-acetylmuramate. UDP-N-acetylmuramate + NAD+ <=> UDP-N-acetyl-3-(1-carboxyvinyl)-D-glucosamine + NADH + H+ (R03191, EC 1.3.1.98). Catalysed by UDP-N-acetylmuramate dehydrogenase: murB (W7S_22925).
- UDP-N-acetylmuramate => UDP-N-acetylmuramoyl-L-alanine. ATP + UDP-N-acetylmuramate + L-Alanine <=> ADP + Orthophosphate + UDP-N-acetylmuramoyl-L-alanine (R03193, EC 6.3.2.8). Catalysed by UDP-N-acetylmuramate--alanine ligase: murC (W7S_10865).
- UDP-N-acetylmuramoyl-L-alanine => UDP-N-acetylmuramoyl-L-alanyl-D-glutamate. ATP + UDP-N-acetylmuramoyl-L-alanine + D-Glutamate <=> ADP + Orthophosphate + UDP-N-acetylmuramoyl-L-alanyl-D-glutamate (R02783, EC 6.3.2.9). Catalysed by UDP-N-acetylmuramoylalanine--D-glutamate ligase: murD (W7S_10850).
- UDP-N-acetylmuramoyl-L-alanyl-gamma-D-glutamyl-L-lysine + D-Alanyl-D-alanine => UDPMurNAc(oyl-L-Ala-D-gamma-Glu-L-Lys-D-Ala-D-Ala). ATP + UDP-N-acetylmuramoyl-L-alanyl-gamma-D-glutamyl-L-lysine + D-Alanyl-D-alanine <=> ADP + Orthophosphate + UDPMurNAc(oyl-L-Ala-D-gamma-Glu-L-Lys-D-Ala-D-Ala) (R04573, EC 6.3.2.10). Catalysed by UDP-N-acetylmuramoyl-tripeptide--D-alanyl-D-alanine ligase: W7S_10840.
- UDPMurNAc(oyl-L-Ala-D-gamma-Glu-L-Lys-D-Ala-D-Ala) + di-trans,poly-cis-Undecaprenyl phosphate => MurAc(oyl-L-Ala-D-gamma-Glu-L-Lys-D-Ala-D-Ala)-diphospho-undecaprenol. UDPMurNAc(oyl-L-Ala-D-gamma-Glu-L-Lys-D-Ala-D-Ala) + di-trans,poly-cis-Undecaprenyl phosphate <=> UMP + MurAc(oyl-L-Ala-D-gamma-Glu-L-Lys-D-Ala-D-Ala)-diphospho-undecaprenol (R05629, EC 2.7.8.13). Catalysed by phospho-N-acetylmuramoyl-pentapeptide-transferase: mraY (W7S_10845).
- MurAc(oyl-L-Ala-D-gamma-Glu-L-Lys-D-Ala-D-Ala)-diphospho-undecaprenol => Undecaprenyl-diphospho-N-acetylmuramoyl-(N-acetylglucosamine)-L-alanyl-gamma-D-glutamyl-L-lysyl-D-alanyl-D-alanine. MurAc(oyl-L-Ala-D-gamma-Glu-L-Lys-D-Ala-D-Ala)-diphospho-undecaprenol + UDP-N-acetyl-alpha-D-glucosamine <=> Undecaprenyl-diphospho-N-acetylmuramoyl-(N-acetylglucosamine)-L-alanyl-gamma-D-glutamyl-L-lysyl-D-alanyl-D-alanine + UDP (R05662, EC 2.4.1.227). Catalysed by UDP-N-acetylglucosamine--N-acetylmuramyl-(pentapeptide) pyrophosphoryl-undecaprenol N-acetylglucosamine transferase: murG (W7S_10860).
- Undecaprenyl-diphospho-N-acetylmuramoyl-(N-acetylglucosamine)-L-alanyl-gamma-D-glutamyl-L-lysyl-D-alanyl-D-alanine => Undecaprenyl-diphospho-N-acetylmuramoyl-(N-acetylglucosamine)-L-alanyl-D-isoglutaminyl-L-lysyl-D-alanyl-D-alanine. ATP + Undecaprenyl-diphospho-N-acetylmuramoyl-(N-acetylglucosamine)-L-alanyl-gamma-D-glutamyl-L-lysyl-D-alanyl-D-alanine + Ammonia <=> ADP + Orthophosphate + Undecaprenyl-diphospho-N-acetylmuramoyl-(N-acetylglucosamine)-L-alanyl-D-isoglutaminyl-L-lysyl-D-alanyl-D-alanine (R05030, EC 6.3.5.13). Catalysed by lipid II isoglutaminyl synthase (glutamine-hydrolysing): W7S_01680; lipid II isoglutaminyl synthase (glutamine-hydrolysing): W7S_01685.
- UDP-N-acetylmuramoyl-L-alanyl-D-glutamate => UDP-N-acetylmuramoyl-L-alanyl-gamma-D-glutamyl-meso-2,6-diaminopimelate. ATP + UDP-N-acetylmuramoyl-L-alanyl-D-glutamate + meso-2,6-Diaminoheptanedioate <=> ADP + Orthophosphate + UDP-N-acetylmuramoyl-L-alanyl-gamma-D-glutamyl-meso-2,6-diaminopimelate (R02788, EC 6.3.2.13). Catalysed by UDP-N-acetylmuramoyl-L-alanyl-D-glutamate--2,6-diaminopimelate ligase: murE (W7S_10835).
- UDP-N-acetylmuramoyl-L-alanyl-gamma-D-glutamyl-meso-2,6-diaminopimelate + D-Alanyl-D-alanine => UDP-N-acetylmuramoyl-L-alanyl-D-glutamyl-6-carboxy-L-lysyl-D-alanyl-D-alanine. ATP + UDP-N-acetylmuramoyl-L-alanyl-gamma-D-glutamyl-meso-2,6-diaminopimelate + D-Alanyl-D-alanine <=> ADP + Orthophosphate + UDP-N-acetylmuramoyl-L-alanyl-D-glutamyl-6-carboxy-L-lysyl-D-alanyl-D-alanine (R04617, EC 6.3.2.10). Catalysed by UDP-N-acetylmuramoyl-tripeptide--D-alanyl-D-alanine ligase: W7S_10840.
- UDP-N-acetylmuramoyl-L-alanyl-D-glutamyl-6-carboxy-L-lysyl-D-alanyl-D-alanine + di-trans,poly-cis-Undecaprenyl phosphate => Undecaprenyl-diphospho-N-acetylmuramoyl-L-alanyl-D-glutamyl-meso-2,6-diaminopimeloyl-D-alanyl-D-alanine. UDP-N-acetylmuramoyl-L-alanyl-D-glutamyl-6-carboxy-L-lysyl-D-alanyl-D-alanine + di-trans,poly-cis-Undecaprenyl phosphate <=> UMP + Undecaprenyl-diphospho-N-acetylmuramoyl-L-alanyl-D-glutamyl-meso-2,6-diaminopimeloyl-D-alanyl-D-alanine (R05630, EC 2.7.8.13). Catalysed by phospho-N-acetylmuramoyl-pentapeptide-transferase: mraY.
- Undecaprenyl-diphospho-N-acetylmuramoyl-L-alanyl-D-glutamyl-meso-2,6-diaminopimeloyl-D-alanyl-D-alanine => Undecaprenyl-diphospho-N-acetylmuramoyl-(N-acetylglucosamine)-L-alanyl-D-glutamyl-meso-2,6-diaminopimeloyl-D-alanyl-D-alanine. Undecaprenyl-diphospho-N-acetylmuramoyl-L-alanyl-D-glutamyl-meso-2,6-diaminopimeloyl-D-alanyl-D-alanine + UDP-N-acetyl-alpha-D-glucosamine <=> Undecaprenyl-diphospho-N-acetylmuramoyl-(N-acetylglucosamine)-L-alanyl-D-glutamyl-meso-2,6-diaminopimeloyl-D-alanyl-D-alanine + UDP (R05032, EC 2.4.1.227). Catalysed by UDP-N-acetylglucosamine--N-acetylmuramyl-(pentapeptide) pyrophosphoryl-undecaprenol N-acetylglucosamine transferase: murG.
- UDP-N-acetyl-3-(1-carboxyvinyl)-D-glucosamine => UDP-N-acetylmuramate. UDP-N-acetylmuramate + NADP+ <=> UDP-N-acetyl-3-(1-carboxyvinyl)-D-glucosamine + NADPH + H+ (R03192, EC 1.3.1.98). Catalysed by UDP-N-acetylmuramate dehydrogenase: murB.
- D-Alanine <=> D-Alanyl-D-alanine. ATP + 2 D-Alanine <=> ADP + Orthophosphate + D-Alanyl-D-alanine (R01150, EC 6.3.2.4). Catalysed by D-alanine-D-alanine ligase: ddl (W7S_18265).
- di-trans,poly-cis-Undecaprenyl diphosphate => di-trans,poly-cis-Undecaprenyl phosphate. di-trans,poly-cis-Undecaprenyl diphosphate + H2O <=> di-trans,poly-cis-Undecaprenyl phosphate + Orthophosphate (R05627, EC 3.6.1.27). Catalysed by undecaprenyl-diphosphatase: W7S_13025.

Other genes on the map
- W7S_10820: pbpB [K03587; EC 3.4.16.4]
- W7S_10855: cell division protein FtsW [K03588; EC 2.4.99.28]
- W7S_00090: penicillin-binding protein A [K05364]
- W7S_18020: dacB [K07258; EC 3.4.16.4]
- W7S_20820: D-alanyl-D-alanine carboxypeptidase [K07258; EC 3.4.16.4]
- W7S_02150: D-alanyl-D-alanine carboxypeptidase/D-alanyl-D-alanine-endopeptidase [K07259; EC 3.4.16.4, 3.4.21.-]
